L-homoserine biosynthesis in an organism or community that the file does not name
Subsystem of Ectocarpus_Saccharina_orthofinder (natJimenez/eukaryo_methods), a genome-scale metabolic model of an organism or community that the file does not name. It holds 3 reactions and 6 genes.

reaction | equation | compartment | EC | gene rule | PMID
ASPARTATE-SEMIALDEHYDE-DEHYDROGENASE-RXN: aspartate semialdehyde dehydrogenase | L-aspartate-semialdehyde + phosphate + NADP+ ⇌ L-aspartyl-4-phosphate + NADPH + H+ | cytosol | - | CBJ48383.1 | -
ASPARTATEKIN-RXN: aspartate kinase | L-aspartate + ATP ⇌ L-aspartyl-4-phosphate + ADP | cytosol | - | (CBJ48947.1) or (CBJ32322.1) or (CBN76705.1) | -
HOMOSERDEHYDROG-RXN: homoserine dehydrogenase | L-aspartate-semialdehyde + H+ + NAD(P)H → NAD(P)+ + L-homoserine | cytosol | - | (CBN79120.1) or (CBJ48947.1) or (CBJ26029.1) | -